One subsystem of SRR9275557.asm1 (Gibbons-Lab/2021_microbiome_course_data), a genome-scale metabolic model of an organism or community that the file does not name: 3 reactions and 3 genes.
The model file names no subsystems; reactions are grouped by the subsystem or pathway that their identifiers have in BiGG, VMH, KEGG or MetaCyc, so a group may be only a fragment of its pathway.

- 3-Hydroxypropanal + H+ + Nicotinamide adenine dinucleotide - reduced <=> 1,3-Propanediol + Nicotinamide adenine dinucleotide in the cytosol. 1,3-propanediol dehydrogenase (EC 1.1.1.202), encoded by k141_17_97.
- 2 H+ [periplasm] + Menaquinone 8 [cytosol] + Succinate [cytosol] => Fumarate [cytosol] + 2 H+ [cytosol] + Menaquinol 8 [cytosol]. Fumarate reductase / succinate dehydrogenase (irreversible) (periplasmic, membrane potential dissipating), encoded by k141_22_27.
- ATP + Phosphate + Pyruvate => AMP + H+ + Phosphoenolpyruvate + Diphosphate in the cytosol. Pyruvate,phosphate dikinase. (EC 2.7.9.1), encoded by k141_36_49.

Subsystem: Central Metabolism